NAD Metabolism in an organism or community that the file does not name
Subsystem of model_1 (rafaefarrukh/BSc_Thesis), a genome-scale metabolic model of an organism or community that the file does not name. It holds 3 reactions and 4 genes.
The model file names no subsystems; reactions are grouped by the subsystem or pathway that their identifiers have in BiGG, VMH, KEGG or MetaCyc, so a group may be only a fragment of its pathway.

1. Deamino-NAD+ nucleotidohydrolase (DNADDP), EC 3.6.1.22, 3.6.1.9
   Deamino-NAD+ + H2O => AMP + 2 H+ + Nicotinate D-ribonucleotide  (cytosol)
   Genes: BHNFPM_02955
   KEGG R03004; MetaNetX MNXR97624

2. Nicotinate-mononucleotide adenylyltransferase (NADS2), EC 6.3.5.1
   ATP + Deamino-NAD+ + L-Glutamine + H2O => AMP + L-Glutamate + H+ + Nicotinamide adenine dinucleotide + Diphosphate  (cytosol)
   Genes: BHNFPM_03047
   Rhea 24384, 24385; KEGG R00257; MetaNetX MNXR97678

3. Purine nucleoside phosphorylase (PNP), EC 2.4.2.1
   Phosphate + N Ribosylnicotinamide <=> H+ + Nicotinamide + Alpha-D-Ribose 1-phosphate  (cytosol)
   Genes: BHNFPM_02595 or BHNFPM_02781
   KEGG R02294; MetaNetX MNXR103048